# Protein export - Rhodococcus sp. DN22
KEGG pathway rhoo03060
Organism: Rhodococcus sp. DN22 (Prokaryotes > Bacteria > Actinomycetota > Rhodococcus)
Projected from a reference pathway through KEGG orthologs, so not all of it need apply to this organism.
Only part of this genome's gene assignments is listed here.
Class: Genetic Information Processing > Folding, sorting and degradation

[Genes]
ffs (RA302_01990): signal recognition particle 4.5S RNA [K01983]
secA (RA302_10760): preprotein translocase subunit SecA [K03070; EC 7.4.2.8]
secE (RA302_08600): preprotein translocase subunit SecE [K03073]
secF (RA302_13820): preprotein translocase subunit SecF [K03074]
secG (RA302_14350): preprotein translocase subunit SecG [K03075]
secY (RA302_09385): preprotein translocase subunit SecY [K03076]
lepB (RA302_11940): signal peptidase I [K03100; EC 3.4.21.89]
lepB (RA302_26935): signal peptidase I [K03100; EC 3.4.21.89]
lspA (RA302_16905): signal peptidase II [K03101; EC 3.4.23.36]
lspA (RA302_32875): signal peptidase II [K03101; EC 3.4.23.36]
lspA (RA302_33040): signal peptidase II [K03101; EC 3.4.23.36]
ffh (RA302_11860): signal recognition particle subunit SRP54 [K03106; EC 3.6.5.4]
ftsY (RA302_11840): fused signal recognition particle receptor [K03110]
tatA (RA302_06300): sec-independent protein translocase protein TatA [K03116]
tatA (RA302_15015): sec-independent protein translocase protein TatA [K03116]
tatB (RA302_20160): sec-independent protein translocase protein TatB [K03117]
tatC (RA302_15010): sec-independent protein translocase protein TatC [K03118]
yajC (RA302_13810): preprotein translocase subunit YajC [K03210]
yidC (RA302_23200): YidC/Oxa1 family membrane protein insertase [K03217]
yidC (RA302_30005): YidC/Oxa1 family membrane protein insertase [K03217]
